Pathway: Cyanoamino acid metabolism - Streptococcus pyogenes MGAS15252 (serotype M59)
KEGG pathway stg00460
Organism: Streptococcus pyogenes MGAS15252 (serotype M59) (Prokaryotes > Bacteria > Bacilli > Streptococcus)
Genes are placed on KEGG's reference pathway by orthology. The organism may not use every step.
Class: Metabolism > Metabolism of other amino acids

[Reactions]
- L-Aspartate => L-Asparagine. ATP + L-Aspartate + Ammonia <=> AMP + Diphosphate + L-Asparagine (R00483, EC 6.3.1.1). Catalysed by aspartate--ammonia ligase: asnA (MGAS15252_1151).
- L-Asparagine => L-Aspartate. L-Asparagine + H2O <=> L-Aspartate + Ammonia (R00485, EC 3.5.1.1). Catalysed by L-asparaginase: ansB (MGAS15252_1362).
- Glycine <=> L-Serine. 5,10-Methylenetetrahydrofolate + Glycine + H2O <=> Tetrahydrofolate + L-Serine (R00945, EC 2.1.2.1). Catalysed by glycine hydroxymethyltransferase: glyA (MGAS15252_0867).
